bin_015 (David-Lee86/min-com-choc): UDP-N-acetyl-D-glucosamine biosynthesis I
Organism: an organism or community that the file does not name
5 reactions and 10 genes.

1. beta-D-Glucose 6-phosphate ketol-isomerase (PGLUCISOM-RXN)
   α-D-glucose 6-phosphate <-> β-D-fructofuranose 6-phosphate  (cytosol)
   Genes: (bin_015_contig5_25801_27258_-) or (bin_015_contig5_27314_27907_-)

2. D-fructose-6-phosphate amidotransferase (L-GLN-FRUCT-6-P-AMINOTRANS-RXN)
   β-D-fructofuranose 6-phosphate + L-glutamine <-> D-glucosamine 6-phosphate + L-glutamate  (cytosol)
   Genes: (bin_015_contig1_226866_227345_-) or (bin_015_contig1_225522_226328_-) or (bin_015_contig1_226341_226808_-)

3. D-Glucosamine 1-phosphate 1,6-phosphomutase (5.4.2.10-RXN)
   D-glucosamine 6-phosphate <-> α-D-glucosamine 1-phosphate  (cytosol)
   Genes: (bin_015_contig8_50437_50745_-) or (bin_015_contig8_50784_51731_-)

4. Acetyl-CoA:D-glucosamine-1-phosphate N-acetyltransferase (2.3.1.157-RXN)
   acetyl-CoA + α-D-glucosamine 1-phosphate -> N-acetyl-α-D-glucosamine 1-phosphate + coenzyme A + H+  (cytosol)
   Genes: (bin_015_contig1_227257_227589_-) or (bin_015_contig1_227636_228256_-) or (bin_015_contig1_228253_228690_-)

5. UTP:N-acetyl-alpha-D-glucosamine-1-phosphate uridylyltransferase (NAG1P-URIDYLTRANS-RXN)
   UTP + N-acetyl-α-D-glucosamine 1-phosphate + H+ -> UDP-N-acetyl-α-D-glucosamine + diphosphate  (cytosol)
   Genes: (bin_015_contig1_227257_227589_-) or (bin_015_contig1_227636_228256_-) or (bin_015_contig1_228253_228690_-)